Lactobacillus plantarum strain RI-029 (Tjmoutinho/Lactobacillus): Porphyrin and chlorophyll metabolism
Organism: Lactiplantibacillus plantarum
16 reactions and 3 genes.
The model file names no subsystems; reactions are grouped by the subsystem or pathway that their identifiers have in BiGG, VMH, KEGG or MetaCyc, so a group may be only a fragment of its pathway.

1. L-Glutamate:tRNA(Glu) ligase (AMP-forming) (rxn06937_c), EC 6.1.1.17, 6.1.1.24
   ATP + L-Glutamate + tRNA-Glu => PPi + AMP + H+ + L-Glutamyl-tRNA-Glu  (cytosol)
   Genes: 1590_._624_._peg_._1059

2. precorrin-8X methylmutase (rxn04052_c), EC 5.4.1.2, 5.4.99.60
   2 H+ + Cobalt-precorrin 8 <=> Cobyrinate  (cytosol)
   Genes: 1590_._624_._peg_._3115

3. Precorrin 8X 11,12-methylmutase (rxn03512_c), EC 5.4.1.2, 5.4.99.61
   3 H+ + Precorrin 8 <=> Hydrogenobyrinate  (cytosol)
   Genes: 1590_._624_._peg_._3115

4. protoheme ferro-lyase (protoporphyrin-forming) (rxn00224_c), EC 4.99.1.1
   Protoporphyrin + Fe2+ <=> Heme + 2 H+  (cytosol)
   Genes: 1590_._624_._peg_._1574

5. Protoporphyrinogen-IX:oxygen oxidoreductase (rxn02304_c), EC 1.3.3.4
   6 H2O + 2 Protoporphyrin => 3 O2 + 2 ProtoporphyrinogenIX  (cytosol)

6. Coproporphyrinogen:oxygen oxidoreductase(decarboxylating) (rxn02303_c), EC 1.3.3.3
   2 H2O + 2 CO2 + ProtoporphyrinogenIX => O2 + 2 H+ + CoproporphyrinogenIII  (cytosol)

7. Uroporphyrinogen-III carboxy-lyase (rxn02288_c), EC 4.1.1.37
   4 CO2 + CoproporphyrinogenIII => 4 H+ + UroporphyrinogenIII  (cytosol)

8. S-Adenosyl-L-methionine:uroporphyrin-III C-methyltransferase (rxn02287_c), EC 2.1.1.107
   2 S-Adenosyl-L-methionine + UroporphyrinogenIII => 2 S-Adenosyl-homocysteine + H+ + Precorrin 2  (cytosol)

9. S-Adenosyl-L-methionine:uroporphyrin-III C-methyltransferase (rxn02774_c), EC 1.3.1.76
   NAD + Precorrin 2 => NADH + 2 H+ + Sirohydrochlorin  (cytosol)

10. S-Adenosyl-L-methionine:uroporphyrin-III C-methyltransferase (rxn02056_c), EC 4.99.1.4
   Sirohydrochlorin + Fe2+ => 2 H+ + Siroheme  (cytosol)

11. ATP:cobinamide Cobeta-adenosyltransferase (rxn05029_c), EC 2.5.1.17
   ATP + H+ + Cobinamide => Triphosphate + Adenosyl cobinamide  (cytosol)

12. Adenosyl cobinamide kinase (rxn03536_c), EC 2.7.1.156
   ATP + Adenosyl cobinamide => ADP + H+ + Adenosyl cobinamide phosphate  (cytosol)

13. Adenosyl cobinamide phosphate guanyltransferase (rxn03537_c), EC 2.7.7.62
   GTP + Adenosyl cobinamide phosphate => PPi + H+ + Adenosylcobinamide-GDP  (cytosol)

14. Adenosylcobalamin 5'-phosphate synthase (rxn03538_c), EC 2.7.8.26
   alpha-Ribazole + Adenosylcobinamide-GDP => H+ + GMP + Calomide  (cytosol)

15. Nicotinate-nucleotide:dimethylbenzimidazole phospho-D-ribosyltransferase (rxn02897_c), EC 2.4.2.21
   Nicotinate ribonucleotide + Dimethylbenzimidazole => H+ + Niacin + alpha-Ribazole 5'-phosphate  (cytosol)

16. alpha-ribazole 5-phosphate phosphatase (rxn03150_c), EC 3.1.3.73
   H2O + alpha-Ribazole 5'-phosphate => Phosphate + alpha-Ribazole  (cytosol)